Reactions with no subsystem in Saccharomyces cerevisiae S288C (part 84 of 122)
Subsystem of modelSCE_COL (edkerk/pcSecYeastSpecies), a genome-scale metabolic model of Saccharomyces cerevisiae S288C. It holds 21256 reactions and 874 genes.

reaction | equation | compartment | EC | gene rule | PMID
r_YDL246C_peptide_translation | 1434 H2O + 717 ATP + 717 GTP + 32 Ala-tRNA(Ala) + 10 Arg-tRNA(Arg) + 13 Asn-tRNA(Asn) + 22 Asp-tRNA(Asp) + 6 Cys-tRNA(Cys) + 8 Gln-tRNA(Gln) + 18 Glu-tRNA(Glu) + 39 Gly-tRNA(Gly) + 8 His-tRNA(His) + 19 Ile-tRNA(Ile) + 20 Leu-tRNA(Leu) + 27 Lys-tRNA(Lys) + 7 Met-tRNA(Met) + 17 Phe-tRNA(Phe) + 17 Pro-tRNA(Pro) + 19 Ser-tRNA(Ser) + 19 Thr-tRNA(Thr) + 14 Tyr-tRNA(Tyr) + 43 Val-tRNA(Val) -> 1434 H+ + 1434 phosphate + 717 ADP + 717 GDP + 32 tRNA(Ala) + 10 tRNA(Arg) + 13 tRNA(Asn) + 22 tRNA(Asp) + 6 tRNA(Cys) + 8 tRNA(Gln) + 18 tRNA(Glu) + 39 tRNA(Gly) + 8 tRNA(His) + 19 tRNA(Ile) + 20 tRNA(Leu) + 27 tRNA(Lys) + 7 tRNA(Met) + 17 tRNA(Phe) + 17 tRNA(Pro) + 19 tRNA(Ser) + 19 tRNA(Thr) + 14 tRNA(Tyr) + 43 tRNA(Val) + YDL246C_peptide | cytoplasm | - | - | -
r_YDL247W_peptide_translation | 2442 H2O + 1221 ATP + 1221 GTP + 44 Ala-tRNA(Ala) + 24 Arg-tRNA(Arg) + 20 Asn-tRNA(Asn) + 22 Asp-tRNA(Asp) + 18 Cys-tRNA(Cys) + 15 Gln-tRNA(Gln) + 30 Glu-tRNA(Glu) + 43 Gly-tRNA(Gly) + 5 His-tRNA(His) + 42 Ile-tRNA(Ile) + 66 Leu-tRNA(Leu) + 40 Lys-tRNA(Lys) + 13 Met-tRNA(Met) + 38 Phe-tRNA(Phe) + 23 Pro-tRNA(Pro) + 52 Ser-tRNA(Ser) + 42 Thr-tRNA(Thr) + 16 Trp-tRNA(Trp) + 24 Tyr-tRNA(Tyr) + 33 Val-tRNA(Val) -> 2442 H+ + 2442 phosphate + 1221 ADP + 1221 GDP + 44 tRNA(Ala) + 24 tRNA(Arg) + 20 tRNA(Asn) + 22 tRNA(Asp) + 18 tRNA(Cys) + 15 tRNA(Gln) + 30 tRNA(Glu) + 43 tRNA(Gly) + 5 tRNA(His) + 42 tRNA(Ile) + 66 tRNA(Leu) + 40 tRNA(Lys) + 13 tRNA(Met) + 38 tRNA(Phe) + 23 tRNA(Pro) + 52 tRNA(Ser) + 42 tRNA(Thr) + 16 tRNA(Trp) + 24 tRNA(Tyr) + 33 tRNA(Val) + YDL247W_peptide | cytoplasm | - | - | -
r_YDR001C_peptide_translation | 3010 H2O + 1505 ATP + 1505 GTP + 51 Ala-tRNA(Ala) + 44 Arg-tRNA(Arg) + 37 Asn-tRNA(Asn) + 43 Asp-tRNA(Asp) + 6 Cys-tRNA(Cys) + 26 Gln-tRNA(Gln) + 50 Glu-tRNA(Glu) + 51 Gly-tRNA(Gly) + 16 His-tRNA(His) + 37 Ile-tRNA(Ile) + 65 Leu-tRNA(Leu) + 50 Lys-tRNA(Lys) + 18 Met-tRNA(Met) + 36 Phe-tRNA(Phe) + 39 Pro-tRNA(Pro) + 46 Ser-tRNA(Ser) + 48 Thr-tRNA(Thr) + 12 Trp-tRNA(Trp) + 42 Tyr-tRNA(Tyr) + 35 Val-tRNA(Val) -> 3010 H+ + 3010 phosphate + 1505 ADP + 1505 GDP + 51 tRNA(Ala) + 44 tRNA(Arg) + 37 tRNA(Asn) + 43 tRNA(Asp) + 6 tRNA(Cys) + 26 tRNA(Gln) + 50 tRNA(Glu) + 51 tRNA(Gly) + 16 tRNA(His) + 37 tRNA(Ile) + 65 tRNA(Leu) + 50 tRNA(Lys) + 18 tRNA(Met) + 36 tRNA(Phe) + 39 tRNA(Pro) + 46 tRNA(Ser) + 48 tRNA(Thr) + 12 tRNA(Trp) + 42 tRNA(Tyr) + 35 tRNA(Val) + YDR001C_peptide | cytoplasm | - | - | -
r_YDR007W_peptide_translation | 902 H2O + 451 ATP + 451 GTP + 14 Ala-tRNA(Ala) + 7 Arg-tRNA(Arg) + 13 Asn-tRNA(Asn) + 15 Asp-tRNA(Asp) + 4 Cys-tRNA(Cys) + 7 Gln-tRNA(Gln) + 12 Glu-tRNA(Glu) + 21 Gly-tRNA(Gly) + 3 His-tRNA(His) + 14 Ile-tRNA(Ile) + 23 Leu-tRNA(Leu) + 15 Lys-tRNA(Lys) + 3 Met-tRNA(Met) + 8 Phe-tRNA(Phe) + 11 Pro-tRNA(Pro) + 20 Ser-tRNA(Ser) + 7 Thr-tRNA(Thr) + 3 Trp-tRNA(Trp) + 4 Tyr-tRNA(Tyr) + 21 Val-tRNA(Val) -> 902 H+ + 902 phosphate + 451 ADP + 451 GDP + 14 tRNA(Ala) + 7 tRNA(Arg) + 13 tRNA(Asn) + 15 tRNA(Asp) + 4 tRNA(Cys) + 7 tRNA(Gln) + 12 tRNA(Glu) + 21 tRNA(Gly) + 3 tRNA(His) + 14 tRNA(Ile) + 23 tRNA(Leu) + 15 tRNA(Lys) + 3 tRNA(Met) + 8 tRNA(Phe) + 11 tRNA(Pro) + 20 tRNA(Ser) + 7 tRNA(Thr) + 3 tRNA(Trp) + 4 tRNA(Tyr) + 21 tRNA(Val) + YDR007W_peptide | cytoplasm | - | - | -
r_YDR009W_peptide_translation | 2086 H2O + 1043 ATP + 1043 GTP + 45 Ala-tRNA(Ala) + 25 Arg-tRNA(Arg) + 30 Asn-tRNA(Asn) + 29 Asp-tRNA(Asp) + 12 Cys-tRNA(Cys) + 16 Gln-tRNA(Gln) + 30 Glu-tRNA(Glu) + 28 Gly-tRNA(Gly) + 13 His-tRNA(His) + 26 Ile-tRNA(Ile) + 45 Leu-tRNA(Leu) + 31 Lys-tRNA(Lys) + 11 Met-tRNA(Met) + 30 Phe-tRNA(Phe) + 23 Pro-tRNA(Pro) + 38 Ser-tRNA(Ser) + 32 Thr-tRNA(Thr) + 3 Trp-tRNA(Trp) + 20 Tyr-tRNA(Tyr) + 34 Val-tRNA(Val) -> 2086 H+ + 2086 phosphate + 1043 ADP + 1043 GDP + 45 tRNA(Ala) + 25 tRNA(Arg) + 30 tRNA(Asn) + 29 tRNA(Asp) + 12 tRNA(Cys) + 16 tRNA(Gln) + 30 tRNA(Glu) + 28 tRNA(Gly) + 13 tRNA(His) + 26 tRNA(Ile) + 45 tRNA(Leu) + 31 tRNA(Lys) + 11 tRNA(Met) + 30 tRNA(Phe) + 23 tRNA(Pro) + 38 tRNA(Ser) + 32 tRNA(Thr) + 3 tRNA(Trp) + 20 tRNA(Tyr) + 34 tRNA(Val) + YDR009W_peptide | cytoplasm | - | - | -
r_YDR017C_peptide_translation | 4206 H2O + 2103 ATP + 2103 GTP + 45 Ala-tRNA(Ala) + 54 Arg-tRNA(Arg) + 84 Asn-tRNA(Asn) + 76 Asp-tRNA(Asp) + 16 Cys-tRNA(Cys) + 41 Gln-tRNA(Gln) + 75 Glu-tRNA(Glu) + 45 Gly-tRNA(Gly) + 38 His-tRNA(His) + 54 Ile-tRNA(Ile) + 85 Leu-tRNA(Leu) + 84 Lys-tRNA(Lys) + 21 Met-tRNA(Met) + 37 Phe-tRNA(Phe) + 44 Pro-tRNA(Pro) + 112 Ser-tRNA(Ser) + 58 Thr-tRNA(Thr) + 8 Trp-tRNA(Trp) + 30 Tyr-tRNA(Tyr) + 44 Val-tRNA(Val) -> 4206 H+ + 4206 phosphate + 2103 ADP + 2103 GDP + 45 tRNA(Ala) + 54 tRNA(Arg) + 84 tRNA(Asn) + 76 tRNA(Asp) + 16 tRNA(Cys) + 41 tRNA(Gln) + 75 tRNA(Glu) + 45 tRNA(Gly) + 38 tRNA(His) + 54 tRNA(Ile) + 85 tRNA(Leu) + 84 tRNA(Lys) + 21 tRNA(Met) + 37 tRNA(Phe) + 44 tRNA(Pro) + 112 tRNA(Ser) + 58 tRNA(Thr) + 8 tRNA(Trp) + 30 tRNA(Tyr) + 44 tRNA(Val) + YDR017C_peptide | cytoplasm | - | - | -
r_YDR019C_peptide_translation | 1606 H2O + 803 ATP + 803 GTP + 27 Ala-tRNA(Ala) + 14 Arg-tRNA(Arg) + 20 Asn-tRNA(Asn) + 20 Asp-tRNA(Asp) + 3 Cys-tRNA(Cys) + 16 Gln-tRNA(Gln) + 22 Glu-tRNA(Glu) + 33 Gly-tRNA(Gly) + 11 His-tRNA(His) + 20 Ile-tRNA(Ile) + 43 Leu-tRNA(Leu) + 34 Lys-tRNA(Lys) + 9 Met-tRNA(Met) + 17 Phe-tRNA(Phe) + 18 Pro-tRNA(Pro) + 24 Ser-tRNA(Ser) + 23 Thr-tRNA(Thr) + 4 Trp-tRNA(Trp) + 15 Tyr-tRNA(Tyr) + 28 Val-tRNA(Val) -> 1606 H+ + 1606 phosphate + 803 ADP + 803 GDP + 27 tRNA(Ala) + 14 tRNA(Arg) + 20 tRNA(Asn) + 20 tRNA(Asp) + 3 tRNA(Cys) + 16 tRNA(Gln) + 22 tRNA(Glu) + 33 tRNA(Gly) + 11 tRNA(His) + 20 tRNA(Ile) + 43 tRNA(Leu) + 34 tRNA(Lys) + 9 tRNA(Met) + 17 tRNA(Phe) + 18 tRNA(Pro) + 24 tRNA(Ser) + 23 tRNA(Thr) + 4 tRNA(Trp) + 15 tRNA(Tyr) + 28 tRNA(Val) + YDR019C_peptide | cytoplasm | - | - | -
r_YDR020C_peptide_translation | 934 H2O + 467 ATP + 467 GTP + 12 Ala-tRNA(Ala) + 11 Arg-tRNA(Arg) + 21 Asn-tRNA(Asn) + 22 Asp-tRNA(Asp) + 2 Cys-tRNA(Cys) + 9 Gln-tRNA(Gln) + 16 Glu-tRNA(Glu) + 11 Gly-tRNA(Gly) + 4 His-tRNA(His) + 26 Ile-tRNA(Ile) + 21 Leu-tRNA(Leu) + 15 Lys-tRNA(Lys) + 7 Met-tRNA(Met) + 5 Phe-tRNA(Phe) + 5 Pro-tRNA(Pro) + 12 Ser-tRNA(Ser) + 10 Thr-tRNA(Thr) + Trp-tRNA(Trp) + 11 Tyr-tRNA(Tyr) + 12 Val-tRNA(Val) -> 934 H+ + 934 phosphate + 467 ADP + 467 GDP + 12 tRNA(Ala) + 11 tRNA(Arg) + 21 tRNA(Asn) + 22 tRNA(Asp) + 2 tRNA(Cys) + 9 tRNA(Gln) + 16 tRNA(Glu) + 11 tRNA(Gly) + 4 tRNA(His) + 26 tRNA(Ile) + 21 tRNA(Leu) + 15 tRNA(Lys) + 7 tRNA(Met) + 5 tRNA(Phe) + 5 tRNA(Pro) + 12 tRNA(Ser) + 10 tRNA(Thr) + tRNA(Trp) + 11 tRNA(Tyr) + 12 tRNA(Val) + YDR020C_peptide | cytoplasm | - | - | -
r_YDR023W_peptide_translation | 1854 H2O + 927 ATP + 927 GTP + 24 Ala-tRNA(Ala) + 17 Arg-tRNA(Arg) + 23 Asn-tRNA(Asn) + 24 Asp-tRNA(Asp) + 8 Cys-tRNA(Cys) + 21 Gln-tRNA(Gln) + 51 Glu-tRNA(Glu) + 26 Gly-tRNA(Gly) + 9 His-tRNA(His) + 26 Ile-tRNA(Ile) + 41 Leu-tRNA(Leu) + 50 Lys-tRNA(Lys) + 7 Met-tRNA(Met) + 20 Phe-tRNA(Phe) + 19 Pro-tRNA(Pro) + 29 Ser-tRNA(Ser) + 13 Thr-tRNA(Thr) + 6 Trp-tRNA(Trp) + 21 Tyr-tRNA(Tyr) + 28 Val-tRNA(Val) -> 1854 H+ + 1854 phosphate + 927 ADP + 927 GDP + 24 tRNA(Ala) + 17 tRNA(Arg) + 23 tRNA(Asn) + 24 tRNA(Asp) + 8 tRNA(Cys) + 21 tRNA(Gln) + 51 tRNA(Glu) + 26 tRNA(Gly) + 9 tRNA(His) + 26 tRNA(Ile) + 41 tRNA(Leu) + 50 tRNA(Lys) + 7 tRNA(Met) + 20 tRNA(Phe) + 19 tRNA(Pro) + 29 tRNA(Ser) + 13 tRNA(Thr) + 6 tRNA(Trp) + 21 tRNA(Tyr) + 28 tRNA(Val) + YDR023W_peptide | cytoplasm | - | - | -
r_YDR035W_peptide_translation | 1486 H2O + 743 ATP + 743 GTP + 23 Ala-tRNA(Ala) + 20 Arg-tRNA(Arg) + 19 Asn-tRNA(Asn) + 28 Asp-tRNA(Asp) + 8 Cys-tRNA(Cys) + 12 Gln-tRNA(Gln) + 25 Glu-tRNA(Glu) + 33 Gly-tRNA(Gly) + 7 His-tRNA(His) + 29 Ile-tRNA(Ile) + 35 Leu-tRNA(Leu) + 33 Lys-tRNA(Lys) + 9 Met-tRNA(Met) + 12 Phe-tRNA(Phe) + 14 Pro-tRNA(Pro) + 22 Ser-tRNA(Ser) + 17 Thr-tRNA(Thr) + 3 Trp-tRNA(Trp) + 7 Tyr-tRNA(Tyr) + 15 Val-tRNA(Val) -> 1486 H+ + 1486 phosphate + 743 ADP + 743 GDP + 23 tRNA(Ala) + 20 tRNA(Arg) + 19 tRNA(Asn) + 28 tRNA(Asp) + 8 tRNA(Cys) + 12 tRNA(Gln) + 25 tRNA(Glu) + 33 tRNA(Gly) + 7 tRNA(His) + 29 tRNA(Ile) + 35 tRNA(Leu) + 33 tRNA(Lys) + 9 tRNA(Met) + 12 tRNA(Phe) + 14 tRNA(Pro) + 22 tRNA(Ser) + 17 tRNA(Thr) + 3 tRNA(Trp) + 7 tRNA(Tyr) + 15 tRNA(Val) + YDR035W_peptide | cytoplasm | - | - | -
r_YDR036C_peptide_translation | 2006 H2O + 1003 ATP + 1003 GTP + 34 Ala-tRNA(Ala) + 21 Arg-tRNA(Arg) + 33 Asn-tRNA(Asn) + 21 Asp-tRNA(Asp) + 8 Cys-tRNA(Cys) + 20 Gln-tRNA(Gln) + 31 Glu-tRNA(Glu) + 22 Gly-tRNA(Gly) + 6 His-tRNA(His) + 27 Ile-tRNA(Ile) + 46 Leu-tRNA(Leu) + 36 Lys-tRNA(Lys) + 16 Met-tRNA(Met) + 26 Phe-tRNA(Phe) + 24 Pro-tRNA(Pro) + 40 Ser-tRNA(Ser) + 41 Thr-tRNA(Thr) + 4 Trp-tRNA(Trp) + 17 Tyr-tRNA(Tyr) + 28 Val-tRNA(Val) -> 2006 H+ + 2006 phosphate + 1003 ADP + 1003 GDP + 34 tRNA(Ala) + 21 tRNA(Arg) + 33 tRNA(Asn) + 21 tRNA(Asp) + 8 tRNA(Cys) + 20 tRNA(Gln) + 31 tRNA(Glu) + 22 tRNA(Gly) + 6 tRNA(His) + 27 tRNA(Ile) + 46 tRNA(Leu) + 36 tRNA(Lys) + 16 tRNA(Met) + 26 tRNA(Phe) + 24 tRNA(Pro) + 40 tRNA(Ser) + 41 tRNA(Thr) + 4 tRNA(Trp) + 17 tRNA(Tyr) + 28 tRNA(Val) + YDR036C_peptide | cytoplasm | - | - | -
r_YDR037W_peptide_translation | 2370 H2O + 1185 ATP + 1185 GTP + 37 Ala-tRNA(Ala) + 35 Arg-tRNA(Arg) + 21 Asn-tRNA(Asn) + 41 Asp-tRNA(Asp) + 9 Cys-tRNA(Cys) + 26 Gln-tRNA(Gln) + 55 Glu-tRNA(Glu) + 33 Gly-tRNA(Gly) + 16 His-tRNA(His) + 28 Ile-tRNA(Ile) + 52 Leu-tRNA(Leu) + 48 Lys-tRNA(Lys) + 21 Met-tRNA(Met) + 30 Phe-tRNA(Phe) + 33 Pro-tRNA(Pro) + 23 Ser-tRNA(Ser) + 29 Thr-tRNA(Thr) + 2 Trp-tRNA(Trp) + 20 Tyr-tRNA(Tyr) + 33 Val-tRNA(Val) -> 2370 H+ + 2370 phosphate + 1185 ADP + 1185 GDP + 37 tRNA(Ala) + 35 tRNA(Arg) + 21 tRNA(Asn) + 41 tRNA(Asp) + 9 tRNA(Cys) + 26 tRNA(Gln) + 55 tRNA(Glu) + 33 tRNA(Gly) + 16 tRNA(His) + 28 tRNA(Ile) + 52 tRNA(Leu) + 48 tRNA(Lys) + 21 tRNA(Met) + 30 tRNA(Phe) + 33 tRNA(Pro) + 23 tRNA(Ser) + 29 tRNA(Thr) + 2 tRNA(Trp) + 20 tRNA(Tyr) + 33 tRNA(Val) + YDR037W_peptide | cytoplasm | - | - | -
r_YDR038C_peptide_translation | 4370 H2O + 2185 ATP + 2185 GTP + 80 Ala-tRNA(Ala) + 41 Arg-tRNA(Arg) + 60 Asn-tRNA(Asn) + 70 Asp-tRNA(Asp) + 16 Cys-tRNA(Cys) + 28 Gln-tRNA(Gln) + 61 Glu-tRNA(Glu) + 72 Gly-tRNA(Gly) + 20 His-tRNA(His) + 81 Ile-tRNA(Ile) + 90 Leu-tRNA(Leu) + 63 Lys-tRNA(Lys) + 30 Met-tRNA(Met) + 52 Phe-tRNA(Phe) + 37 Pro-tRNA(Pro) + 94 Ser-tRNA(Ser) + 69 Thr-tRNA(Thr) + 16 Trp-tRNA(Trp) + 25 Tyr-tRNA(Tyr) + 87 Val-tRNA(Val) -> 4370 H+ + 4370 phosphate + 2185 ADP + 2185 GDP + 80 tRNA(Ala) + 41 tRNA(Arg) + 60 tRNA(Asn) + 70 tRNA(Asp) + 16 tRNA(Cys) + 28 tRNA(Gln) + 61 tRNA(Glu) + 72 tRNA(Gly) + 20 tRNA(His) + 81 tRNA(Ile) + 90 tRNA(Leu) + 63 tRNA(Lys) + 30 tRNA(Met) + 52 tRNA(Phe) + 37 tRNA(Pro) + 94 tRNA(Ser) + 69 tRNA(Thr) + 16 tRNA(Trp) + 25 tRNA(Tyr) + 87 tRNA(Val) + YDR038C_peptide | cytoplasm | - | - | -
r_YDR039C_peptide_translation | 4370 H2O + 2185 ATP + 2185 GTP + 80 Ala-tRNA(Ala) + 41 Arg-tRNA(Arg) + 61 Asn-tRNA(Asn) + 70 Asp-tRNA(Asp) + 16 Cys-tRNA(Cys) + 28 Gln-tRNA(Gln) + 61 Glu-tRNA(Glu) + 73 Gly-tRNA(Gly) + 20 His-tRNA(His) + 82 Ile-tRNA(Ile) + 89 Leu-tRNA(Leu) + 63 Lys-tRNA(Lys) + 30 Met-tRNA(Met) + 52 Phe-tRNA(Phe) + 38 Pro-tRNA(Pro) + 90 Ser-tRNA(Ser) + 70 Thr-tRNA(Thr) + 16 Trp-tRNA(Trp) + 25 Tyr-tRNA(Tyr) + 87 Val-tRNA(Val) -> 4370 H+ + 4370 phosphate + 2185 ADP + 2185 GDP + 80 tRNA(Ala) + 41 tRNA(Arg) + 61 tRNA(Asn) + 70 tRNA(Asp) + 16 tRNA(Cys) + 28 tRNA(Gln) + 61 tRNA(Glu) + 73 tRNA(Gly) + 20 tRNA(His) + 82 tRNA(Ile) + 89 tRNA(Leu) + 63 tRNA(Lys) + 30 tRNA(Met) + 52 tRNA(Phe) + 38 tRNA(Pro) + 90 tRNA(Ser) + 70 tRNA(Thr) + 16 tRNA(Trp) + 25 tRNA(Tyr) + 87 tRNA(Val) + YDR039C_peptide | cytoplasm | - | - | -
r_YDR040C_peptide_translation | 4370 H2O + 2185 ATP + 2185 GTP + 79 Ala-tRNA(Ala) + 39 Arg-tRNA(Arg) + 61 Asn-tRNA(Asn) + 70 Asp-tRNA(Asp) + 16 Cys-tRNA(Cys) + 28 Gln-tRNA(Gln) + 60 Glu-tRNA(Glu) + 74 Gly-tRNA(Gly) + 22 His-tRNA(His) + 83 Ile-tRNA(Ile) + 89 Leu-tRNA(Leu) + 63 Lys-tRNA(Lys) + 31 Met-tRNA(Met) + 53 Phe-tRNA(Phe) + 38 Pro-tRNA(Pro) + 88 Ser-tRNA(Ser) + 72 Thr-tRNA(Thr) + 16 Trp-tRNA(Trp) + 25 Tyr-tRNA(Tyr) + 85 Val-tRNA(Val) -> 4370 H+ + 4370 phosphate + 2185 ADP + 2185 GDP + 79 tRNA(Ala) + 39 tRNA(Arg) + 61 tRNA(Asn) + 70 tRNA(Asp) + 16 tRNA(Cys) + 28 tRNA(Gln) + 60 tRNA(Glu) + 74 tRNA(Gly) + 22 tRNA(His) + 83 tRNA(Ile) + 89 tRNA(Leu) + 63 tRNA(Lys) + 31 tRNA(Met) + 53 tRNA(Phe) + 38 tRNA(Pro) + 88 tRNA(Ser) + 72 tRNA(Thr) + 16 tRNA(Trp) + 25 tRNA(Tyr) + 85 tRNA(Val) + YDR040C_peptide | cytoplasm | - | - | -
r_YDR044W_peptide_translation | 1318 H2O + 659 ATP + 659 GTP + 18 Ala-tRNA(Ala) + 21 Arg-tRNA(Arg) + 9 Asn-tRNA(Asn) + 23 Asp-tRNA(Asp) + 3 Cys-tRNA(Cys) + 16 Gln-tRNA(Gln) + 21 Glu-tRNA(Glu) + 26 Gly-tRNA(Gly) + 12 His-tRNA(His) + 14 Ile-tRNA(Ile) + 25 Leu-tRNA(Leu) + 19 Lys-tRNA(Lys) + 9 Met-tRNA(Met) + 15 Phe-tRNA(Phe) + 22 Pro-tRNA(Pro) + 13 Ser-tRNA(Ser) + 24 Thr-tRNA(Thr) + 8 Trp-tRNA(Trp) + 14 Tyr-tRNA(Tyr) + 17 Val-tRNA(Val) -> 1318 H+ + 1318 phosphate + 659 ADP + 659 GDP + 18 tRNA(Ala) + 21 tRNA(Arg) + 9 tRNA(Asn) + 23 tRNA(Asp) + 3 tRNA(Cys) + 16 tRNA(Gln) + 21 tRNA(Glu) + 26 tRNA(Gly) + 12 tRNA(His) + 14 tRNA(Ile) + 25 tRNA(Leu) + 19 tRNA(Lys) + 9 tRNA(Met) + 15 tRNA(Phe) + 22 tRNA(Pro) + 13 tRNA(Ser) + 24 tRNA(Thr) + 8 tRNA(Trp) + 14 tRNA(Tyr) + 17 tRNA(Val) + YDR044W_peptide | cytoplasm | - | - | -
r_YDR046C_peptide_translation | 2422 H2O + 1211 ATP + 1211 GTP + 45 Ala-tRNA(Ala) + 25 Arg-tRNA(Arg) + 29 Asn-tRNA(Asn) + 20 Asp-tRNA(Asp) + 9 Cys-tRNA(Cys) + 13 Gln-tRNA(Gln) + 29 Glu-tRNA(Glu) + 48 Gly-tRNA(Gly) + 11 His-tRNA(His) + 44 Ile-tRNA(Ile) + 52 Leu-tRNA(Leu) + 28 Lys-tRNA(Lys) + 22 Met-tRNA(Met) + 43 Phe-tRNA(Phe) + 20 Pro-tRNA(Pro) + 53 Ser-tRNA(Ser) + 27 Thr-tRNA(Thr) + 10 Trp-tRNA(Trp) + 27 Tyr-tRNA(Tyr) + 50 Val-tRNA(Val) -> 2422 H+ + 2422 phosphate + 1211 ADP + 1211 GDP + 45 tRNA(Ala) + 25 tRNA(Arg) + 29 tRNA(Asn) + 20 tRNA(Asp) + 9 tRNA(Cys) + 13 tRNA(Gln) + 29 tRNA(Glu) + 48 tRNA(Gly) + 11 tRNA(His) + 44 tRNA(Ile) + 52 tRNA(Leu) + 28 tRNA(Lys) + 22 tRNA(Met) + 43 tRNA(Phe) + 20 tRNA(Pro) + 53 tRNA(Ser) + 27 tRNA(Thr) + 10 tRNA(Trp) + 27 tRNA(Tyr) + 50 tRNA(Val) + YDR046C_peptide | cytoplasm | - | - | -
r_YDR047W_peptide_translation | 1454 H2O + 727 ATP + 727 GTP + 20 Ala-tRNA(Ala) + 21 Arg-tRNA(Arg) + 10 Asn-tRNA(Asn) + 20 Asp-tRNA(Asp) + 6 Cys-tRNA(Cys) + 16 Gln-tRNA(Gln) + 26 Glu-tRNA(Glu) + 29 Gly-tRNA(Gly) + 6 His-tRNA(His) + 25 Ile-tRNA(Ile) + 31 Leu-tRNA(Leu) + 24 Lys-tRNA(Lys) + 15 Met-tRNA(Met) + 21 Phe-tRNA(Phe) + 21 Pro-tRNA(Pro) + 16 Ser-tRNA(Ser) + 11 Thr-tRNA(Thr) + 8 Trp-tRNA(Trp) + 10 Tyr-tRNA(Tyr) + 27 Val-tRNA(Val) -> 1454 H+ + 1454 phosphate + 727 ADP + 727 GDP + 20 tRNA(Ala) + 21 tRNA(Arg) + 10 tRNA(Asn) + 20 tRNA(Asp) + 6 tRNA(Cys) + 16 tRNA(Gln) + 26 tRNA(Glu) + 29 tRNA(Gly) + 6 tRNA(His) + 25 tRNA(Ile) + 31 tRNA(Leu) + 24 tRNA(Lys) + 15 tRNA(Met) + 21 tRNA(Phe) + 21 tRNA(Pro) + 16 tRNA(Ser) + 11 tRNA(Thr) + 8 tRNA(Trp) + 10 tRNA(Tyr) + 27 tRNA(Val) + YDR047W_peptide | cytoplasm | - | - | -
r_YDR050C_peptide_translation | 998 H2O + 499 ATP + 499 GTP + 25 Ala-tRNA(Ala) + 8 Arg-tRNA(Arg) + 12 Asn-tRNA(Asn) + 15 Asp-tRNA(Asp) + 2 Cys-tRNA(Cys) + 7 Gln-tRNA(Gln) + 17 Glu-tRNA(Glu) + 22 Gly-tRNA(Gly) + 3 His-tRNA(His) + 15 Ile-tRNA(Ile) + 19 Leu-tRNA(Leu) + 21 Lys-tRNA(Lys) + 2 Met-tRNA(Met) + 11 Phe-tRNA(Phe) + 7 Pro-tRNA(Pro) + 16 Ser-tRNA(Ser) + 12 Thr-tRNA(Thr) + 3 Trp-tRNA(Trp) + 6 Tyr-tRNA(Tyr) + 26 Val-tRNA(Val) -> 998 H+ + 998 phosphate + 499 ADP + 499 GDP + 25 tRNA(Ala) + 8 tRNA(Arg) + 12 tRNA(Asn) + 15 tRNA(Asp) + 2 tRNA(Cys) + 7 tRNA(Gln) + 17 tRNA(Glu) + 22 tRNA(Gly) + 3 tRNA(His) + 15 tRNA(Ile) + 19 tRNA(Leu) + 21 tRNA(Lys) + 2 tRNA(Met) + 11 tRNA(Phe) + 7 tRNA(Pro) + 16 tRNA(Ser) + 12 tRNA(Thr) + 3 tRNA(Trp) + 6 tRNA(Tyr) + 26 tRNA(Val) + YDR050C_peptide | cytoplasm | - | - | -
r_YDR051C_peptide_translation | 1342 H2O + 671 ATP + 671 GTP + 10 Ala-tRNA(Ala) + 30 Arg-tRNA(Arg) + 21 Asn-tRNA(Asn) + 23 Asp-tRNA(Asp) + 5 Cys-tRNA(Cys) + 10 Gln-tRNA(Gln) + 27 Glu-tRNA(Glu) + 20 Gly-tRNA(Gly) + 12 His-tRNA(His) + 16 Ile-tRNA(Ile) + 24 Leu-tRNA(Leu) + 19 Lys-tRNA(Lys) + 8 Met-tRNA(Met) + 16 Phe-tRNA(Phe) + 12 Pro-tRNA(Pro) + 19 Ser-tRNA(Ser) + 18 Thr-tRNA(Thr) + 4 Trp-tRNA(Trp) + 15 Tyr-tRNA(Tyr) + 26 Val-tRNA(Val) -> 1342 H+ + 1342 phosphate + 671 ADP + 671 GDP + 10 tRNA(Ala) + 30 tRNA(Arg) + 21 tRNA(Asn) + 23 tRNA(Asp) + 5 tRNA(Cys) + 10 tRNA(Gln) + 27 tRNA(Glu) + 20 tRNA(Gly) + 12 tRNA(His) + 16 tRNA(Ile) + 24 tRNA(Leu) + 19 tRNA(Lys) + 8 tRNA(Met) + 16 tRNA(Phe) + 12 tRNA(Pro) + 19 tRNA(Ser) + 18 tRNA(Thr) + 4 tRNA(Trp) + 15 tRNA(Tyr) + 26 tRNA(Val) + YDR051C_peptide | cytoplasm | - | - | -
r_YDR058C_peptide_translation | 1310 H2O + 655 ATP + 655 GTP + 10 Ala-tRNA(Ala) + 10 Arg-tRNA(Arg) + 24 Asn-tRNA(Asn) + 24 Asp-tRNA(Asp) + 8 Cys-tRNA(Cys) + 7 Gln-tRNA(Gln) + 13 Glu-tRNA(Glu) + 16 Gly-tRNA(Gly) + 7 His-tRNA(His) + 25 Ile-tRNA(Ile) + 29 Leu-tRNA(Leu) + 32 Lys-tRNA(Lys) + 9 Met-tRNA(Met) + 16 Phe-tRNA(Phe) + 13 Pro-tRNA(Pro) + 24 Ser-tRNA(Ser) + 18 Thr-tRNA(Thr) + 6 Trp-tRNA(Trp) + 15 Tyr-tRNA(Tyr) + 21 Val-tRNA(Val) -> 1310 H+ + 1310 phosphate + 655 ADP + 655 GDP + 10 tRNA(Ala) + 10 tRNA(Arg) + 24 tRNA(Asn) + 24 tRNA(Asp) + 8 tRNA(Cys) + 7 tRNA(Gln) + 13 tRNA(Glu) + 16 tRNA(Gly) + 7 tRNA(His) + 25 tRNA(Ile) + 29 tRNA(Leu) + 32 tRNA(Lys) + 9 tRNA(Met) + 16 tRNA(Phe) + 13 tRNA(Pro) + 24 tRNA(Ser) + 18 tRNA(Thr) + 6 tRNA(Trp) + 15 tRNA(Tyr) + 21 tRNA(Val) + YDR058C_peptide | cytoplasm | - | - | -
r_YDR062W_peptide_translation | 2250 H2O + 1125 ATP + 1125 GTP + 31 Ala-tRNA(Ala) + 34 Arg-tRNA(Arg) + 19 Asn-tRNA(Asn) + 33 Asp-tRNA(Asp) + 14 Cys-tRNA(Cys) + 17 Gln-tRNA(Gln) + 29 Glu-tRNA(Glu) + 41 Gly-tRNA(Gly) + 12 His-tRNA(His) + 39 Ile-tRNA(Ile) + 58 Leu-tRNA(Leu) + 33 Lys-tRNA(Lys) + 15 Met-tRNA(Met) + 24 Phe-tRNA(Phe) + 30 Pro-tRNA(Pro) + 40 Ser-tRNA(Ser) + 29 Thr-tRNA(Thr) + 4 Trp-tRNA(Trp) + 26 Tyr-tRNA(Tyr) + 34 Val-tRNA(Val) -> 2250 H+ + 2250 phosphate + 1125 ADP + 1125 GDP + 31 tRNA(Ala) + 34 tRNA(Arg) + 19 tRNA(Asn) + 33 tRNA(Asp) + 14 tRNA(Cys) + 17 tRNA(Gln) + 29 tRNA(Glu) + 41 tRNA(Gly) + 12 tRNA(His) + 39 tRNA(Ile) + 58 tRNA(Leu) + 33 tRNA(Lys) + 15 tRNA(Met) + 24 tRNA(Phe) + 30 tRNA(Pro) + 40 tRNA(Ser) + 29 tRNA(Thr) + 4 tRNA(Trp) + 26 tRNA(Tyr) + 34 tRNA(Val) + YDR062W_peptide | cytoplasm | - | - | -
r_YDR071C_peptide_translation | 770 H2O + 385 ATP + 385 GTP + 7 Ala-tRNA(Ala) + 6 Arg-tRNA(Arg) + 11 Asn-tRNA(Asn) + 5 Asp-tRNA(Asp) + 2 Cys-tRNA(Cys) + 7 Gln-tRNA(Gln) + 23 Glu-tRNA(Glu) + 9 Gly-tRNA(Gly) + 6 His-tRNA(His) + 26 Ile-tRNA(Ile) + 19 Leu-tRNA(Leu) + 16 Lys-tRNA(Lys) + 6 Met-tRNA(Met) + 6 Phe-tRNA(Phe) + 9 Pro-tRNA(Pro) + 13 Ser-tRNA(Ser) + 7 Thr-tRNA(Thr) + Trp-tRNA(Trp) + 6 Tyr-tRNA(Tyr) + 7 Val-tRNA(Val) -> 770 H+ + 770 phosphate + 385 ADP + 385 GDP + 7 tRNA(Ala) + 6 tRNA(Arg) + 11 tRNA(Asn) + 5 tRNA(Asp) + 2 tRNA(Cys) + 7 tRNA(Gln) + 23 tRNA(Glu) + 9 tRNA(Gly) + 6 tRNA(His) + 26 tRNA(Ile) + 19 tRNA(Leu) + 16 tRNA(Lys) + 6 tRNA(Met) + 6 tRNA(Phe) + 9 tRNA(Pro) + 13 tRNA(Ser) + 7 tRNA(Thr) + tRNA(Trp) + 6 tRNA(Tyr) + 7 tRNA(Val) + YDR071C_peptide | cytoplasm | - | - | -
r_YDR072C_peptide_translation | 2114 H2O + 1057 ATP + 1057 GTP + 29 Ala-tRNA(Ala) + 18 Arg-tRNA(Arg) + 31 Asn-tRNA(Asn) + 25 Asp-tRNA(Asp) + 5 Cys-tRNA(Cys) + 13 Gln-tRNA(Gln) + 16 Glu-tRNA(Glu) + 26 Gly-tRNA(Gly) + 19 His-tRNA(His) + 42 Ile-tRNA(Ile) + 54 Leu-tRNA(Leu) + 24 Lys-tRNA(Lys) + 12 Met-tRNA(Met) + 56 Phe-tRNA(Phe) + 27 Pro-tRNA(Pro) + 41 Ser-tRNA(Ser) + 29 Thr-tRNA(Thr) + 14 Trp-tRNA(Trp) + 19 Tyr-tRNA(Tyr) + 28 Val-tRNA(Val) -> 2114 H+ + 2114 phosphate + 1057 ADP + 1057 GDP + 29 tRNA(Ala) + 18 tRNA(Arg) + 31 tRNA(Asn) + 25 tRNA(Asp) + 5 tRNA(Cys) + 13 tRNA(Gln) + 16 tRNA(Glu) + 26 tRNA(Gly) + 19 tRNA(His) + 42 tRNA(Ile) + 54 tRNA(Leu) + 24 tRNA(Lys) + 12 tRNA(Met) + 56 tRNA(Phe) + 27 tRNA(Pro) + 41 tRNA(Ser) + 29 tRNA(Thr) + 14 tRNA(Trp) + 19 tRNA(Tyr) + 28 tRNA(Val) + YDR072C_peptide | cytoplasm | - | - | -
r_YDR074W_peptide_translation | 3590 H2O + 1795 ATP + 1795 GTP + 44 Ala-tRNA(Ala) + 43 Arg-tRNA(Arg) + 50 Asn-tRNA(Asn) + 59 Asp-tRNA(Asp) + 11 Cys-tRNA(Cys) + 45 Gln-tRNA(Gln) + 53 Glu-tRNA(Glu) + 41 Gly-tRNA(Gly) + 18 His-tRNA(His) + 44 Ile-tRNA(Ile) + 88 Leu-tRNA(Leu) + 74 Lys-tRNA(Lys) + 19 Met-tRNA(Met) + 33 Phe-tRNA(Phe) + 37 Pro-tRNA(Pro) + 67 Ser-tRNA(Ser) + 54 Thr-tRNA(Thr) + 21 Trp-tRNA(Trp) + 33 Tyr-tRNA(Tyr) + 63 Val-tRNA(Val) -> 3590 H+ + 3590 phosphate + 1795 ADP + 1795 GDP + 44 tRNA(Ala) + 43 tRNA(Arg) + 50 tRNA(Asn) + 59 tRNA(Asp) + 11 tRNA(Cys) + 45 tRNA(Gln) + 53 tRNA(Glu) + 41 tRNA(Gly) + 18 tRNA(His) + 44 tRNA(Ile) + 88 tRNA(Leu) + 74 tRNA(Lys) + 19 tRNA(Met) + 33 tRNA(Phe) + 37 tRNA(Pro) + 67 tRNA(Ser) + 54 tRNA(Thr) + 21 tRNA(Trp) + 33 tRNA(Tyr) + 63 tRNA(Val) + YDR074W_peptide | cytoplasm | - | - | -
r_YDR093W_peptide_translation | 6454 H2O + 3227 ATP + 3227 GTP + 88 Ala-tRNA(Ala) + 95 Arg-tRNA(Arg) + 93 Asn-tRNA(Asn) + 107 Asp-tRNA(Asp) + 27 Cys-tRNA(Cys) + 51 Gln-tRNA(Gln) + 106 Glu-tRNA(Glu) + 98 Gly-tRNA(Gly) + 23 His-tRNA(His) + 98 Ile-tRNA(Ile) + 153 Leu-tRNA(Leu) + 99 Lys-tRNA(Lys) + 31 Met-tRNA(Met) + 79 Phe-tRNA(Phe) + 57 Pro-tRNA(Pro) + 122 Ser-tRNA(Ser) + 94 Thr-tRNA(Thr) + 21 Trp-tRNA(Trp) + 57 Tyr-tRNA(Tyr) + 114 Val-tRNA(Val) -> 6454 H+ + 6454 phosphate + 3227 ADP + 3227 GDP + 88 tRNA(Ala) + 95 tRNA(Arg) + 93 tRNA(Asn) + 107 tRNA(Asp) + 27 tRNA(Cys) + 51 tRNA(Gln) + 106 tRNA(Glu) + 98 tRNA(Gly) + 23 tRNA(His) + 98 tRNA(Ile) + 153 tRNA(Leu) + 99 tRNA(Lys) + 31 tRNA(Met) + 79 tRNA(Phe) + 57 tRNA(Pro) + 122 tRNA(Ser) + 94 tRNA(Thr) + 21 tRNA(Trp) + 57 tRNA(Tyr) + 114 tRNA(Val) + YDR093W_peptide | cytoplasm | - | - | -
r_YDR098C_peptide_translation | 1006 H2O + 503 ATP + 503 GTP + 13 Ala-tRNA(Ala) + 6 Arg-tRNA(Arg) + 15 Asn-tRNA(Asn) + 16 Asp-tRNA(Asp) + 3 Cys-tRNA(Cys) + 12 Gln-tRNA(Gln) + 31 Glu-tRNA(Glu) + 12 Gly-tRNA(Gly) + 6 His-tRNA(His) + 17 Ile-tRNA(Ile) + 22 Leu-tRNA(Leu) + 13 Lys-tRNA(Lys) + 5 Met-tRNA(Met) + 15 Phe-tRNA(Phe) + 11 Pro-tRNA(Pro) + 23 Ser-tRNA(Ser) + 11 Thr-tRNA(Thr) + 2 Trp-tRNA(Trp) + 5 Tyr-tRNA(Tyr) + 13 Val-tRNA(Val) -> 1006 H+ + 1006 phosphate + 503 ADP + 503 GDP + 13 tRNA(Ala) + 6 tRNA(Arg) + 15 tRNA(Asn) + 16 tRNA(Asp) + 3 tRNA(Cys) + 12 tRNA(Gln) + 31 tRNA(Glu) + 12 tRNA(Gly) + 6 tRNA(His) + 17 tRNA(Ile) + 22 tRNA(Leu) + 13 tRNA(Lys) + 5 tRNA(Met) + 15 tRNA(Phe) + 11 tRNA(Pro) + 23 tRNA(Ser) + 11 tRNA(Thr) + 2 tRNA(Trp) + 5 tRNA(Tyr) + 13 tRNA(Val) + YDR098C_peptide | cytoplasm | - | - | -
r_YDR105C_peptide_translation | 1898 H2O + 949 ATP + 949 GTP + 36 Ala-tRNA(Ala) + 12 Arg-tRNA(Arg) + 23 Asn-tRNA(Asn) + 17 Asp-tRNA(Asp) + 13 Cys-tRNA(Cys) + 14 Gln-tRNA(Gln) + 16 Glu-tRNA(Glu) + 31 Gly-tRNA(Gly) + 6 His-tRNA(His) + 32 Ile-tRNA(Ile) + 50 Leu-tRNA(Leu) + 13 Lys-tRNA(Lys) + 14 Met-tRNA(Met) + 25 Phe-tRNA(Phe) + 13 Pro-tRNA(Pro) + 47 Ser-tRNA(Ser) + 39 Thr-tRNA(Thr) + 13 Trp-tRNA(Trp) + 22 Tyr-tRNA(Tyr) + 38 Val-tRNA(Val) -> 1898 H+ + 1898 phosphate + 949 ADP + 949 GDP + 36 tRNA(Ala) + 12 tRNA(Arg) + 23 tRNA(Asn) + 17 tRNA(Asp) + 13 tRNA(Cys) + 14 tRNA(Gln) + 16 tRNA(Glu) + 31 tRNA(Gly) + 6 tRNA(His) + 32 tRNA(Ile) + 50 tRNA(Leu) + 13 tRNA(Lys) + 14 tRNA(Met) + 25 tRNA(Phe) + 13 tRNA(Pro) + 47 tRNA(Ser) + 39 tRNA(Thr) + 13 tRNA(Trp) + 22 tRNA(Tyr) + 38 tRNA(Val) + YDR105C_peptide | cytoplasm | - | - | -
r_YDR111C_peptide_translation | 2034 H2O + 1017 ATP + 1017 GTP + 32 Ala-tRNA(Ala) + 23 Arg-tRNA(Arg) + 18 Asn-tRNA(Asn) + 29 Asp-tRNA(Asp) + 8 Cys-tRNA(Cys) + 26 Gln-tRNA(Gln) + 37 Glu-tRNA(Glu) + 35 Gly-tRNA(Gly) + 10 His-tRNA(His) + 36 Ile-tRNA(Ile) + 52 Leu-tRNA(Leu) + 32 Lys-tRNA(Lys) + 10 Met-tRNA(Met) + 22 Phe-tRNA(Phe) + 28 Pro-tRNA(Pro) + 32 Ser-tRNA(Ser) + 31 Thr-tRNA(Thr) + 3 Trp-tRNA(Trp) + 18 Tyr-tRNA(Tyr) + 26 Val-tRNA(Val) -> 2034 H+ + 2034 phosphate + 1017 ADP + 1017 GDP + 32 tRNA(Ala) + 23 tRNA(Arg) + 18 tRNA(Asn) + 29 tRNA(Asp) + 8 tRNA(Cys) + 26 tRNA(Gln) + 37 tRNA(Glu) + 35 tRNA(Gly) + 10 tRNA(His) + 36 tRNA(Ile) + 52 tRNA(Leu) + 32 tRNA(Lys) + 10 tRNA(Met) + 22 tRNA(Phe) + 28 tRNA(Pro) + 32 tRNA(Ser) + 31 tRNA(Thr) + 3 tRNA(Trp) + 18 tRNA(Tyr) + 26 tRNA(Val) + YDR111C_peptide | cytoplasm | - | - | -
r_YDR127W_peptide_translation | 6358 H2O + 3179 ATP + 3179 GTP + 113 Ala-tRNA(Ala) + 53 Arg-tRNA(Arg) + 71 Asn-tRNA(Asn) + 81 Asp-tRNA(Asp) + 23 Cys-tRNA(Cys) + 44 Gln-tRNA(Gln) + 110 Glu-tRNA(Glu) + 113 Gly-tRNA(Gly) + 38 His-tRNA(His) + 106 Ile-tRNA(Ile) + 146 Leu-tRNA(Leu) + 112 Lys-tRNA(Lys) + 32 Met-tRNA(Met) + 61 Phe-tRNA(Phe) + 69 Pro-tRNA(Pro) + 116 Ser-tRNA(Ser) + 108 Thr-tRNA(Thr) + 17 Trp-tRNA(Trp) + 45 Tyr-tRNA(Tyr) + 131 Val-tRNA(Val) -> 6358 H+ + 6358 phosphate + 3179 ADP + 3179 GDP + 113 tRNA(Ala) + 53 tRNA(Arg) + 71 tRNA(Asn) + 81 tRNA(Asp) + 23 tRNA(Cys) + 44 tRNA(Gln) + 110 tRNA(Glu) + 113 tRNA(Gly) + 38 tRNA(His) + 106 tRNA(Ile) + 146 tRNA(Leu) + 112 tRNA(Lys) + 32 tRNA(Met) + 61 tRNA(Phe) + 69 tRNA(Pro) + 116 tRNA(Ser) + 108 tRNA(Thr) + 17 tRNA(Trp) + 45 tRNA(Tyr) + 131 tRNA(Val) + YDR127W_peptide | cytoplasm | - | - | -
r_YDR135C_peptide_translation | 6066 H2O + 3033 ATP + 3033 GTP + 99 Ala-tRNA(Ala) + 68 Arg-tRNA(Arg) + 86 Asn-tRNA(Asn) + 65 Asp-tRNA(Asp) + 20 Cys-tRNA(Cys) + 56 Gln-tRNA(Gln) + 78 Glu-tRNA(Glu) + 84 Gly-tRNA(Gly) + 29 His-tRNA(His) + 124 Ile-tRNA(Ile) + 184 Leu-tRNA(Leu) + 88 Lys-tRNA(Lys) + 35 Met-tRNA(Met) + 78 Phe-tRNA(Phe) + 44 Pro-tRNA(Pro) + 116 Ser-tRNA(Ser) + 86 Thr-tRNA(Thr) + 24 Trp-tRNA(Trp) + 53 Tyr-tRNA(Tyr) + 99 Val-tRNA(Val) -> 6066 H+ + 6066 phosphate + 3033 ADP + 3033 GDP + 99 tRNA(Ala) + 68 tRNA(Arg) + 86 tRNA(Asn) + 65 tRNA(Asp) + 20 tRNA(Cys) + 56 tRNA(Gln) + 78 tRNA(Glu) + 84 tRNA(Gly) + 29 tRNA(His) + 124 tRNA(Ile) + 184 tRNA(Leu) + 88 tRNA(Lys) + 35 tRNA(Met) + 78 tRNA(Phe) + 44 tRNA(Pro) + 116 tRNA(Ser) + 86 tRNA(Thr) + 24 tRNA(Trp) + 53 tRNA(Tyr) + 99 tRNA(Val) + YDR135C_peptide | cytoplasm | - | - | -
r_YDR147W_peptide_translation | 2142 H2O + 1071 ATP + 1071 GTP + 16 Ala-tRNA(Ala) + 17 Arg-tRNA(Arg) + 34 Asn-tRNA(Asn) + 42 Asp-tRNA(Asp) + 11 Cys-tRNA(Cys) + 17 Gln-tRNA(Gln) + 34 Glu-tRNA(Glu) + 24 Gly-tRNA(Gly) + 14 His-tRNA(His) + 38 Ile-tRNA(Ile) + 55 Leu-tRNA(Leu) + 45 Lys-tRNA(Lys) + 13 Met-tRNA(Met) + 24 Phe-tRNA(Phe) + 21 Pro-tRNA(Pro) + 47 Ser-tRNA(Ser) + 29 Thr-tRNA(Thr) + 12 Trp-tRNA(Trp) + 20 Tyr-tRNA(Tyr) + 22 Val-tRNA(Val) -> 2142 H+ + 2142 phosphate + 1071 ADP + 1071 GDP + 16 tRNA(Ala) + 17 tRNA(Arg) + 34 tRNA(Asn) + 42 tRNA(Asp) + 11 tRNA(Cys) + 17 tRNA(Gln) + 34 tRNA(Glu) + 24 tRNA(Gly) + 14 tRNA(His) + 38 tRNA(Ile) + 55 tRNA(Leu) + 45 tRNA(Lys) + 13 tRNA(Met) + 24 tRNA(Phe) + 21 tRNA(Pro) + 47 tRNA(Ser) + 29 tRNA(Thr) + 12 tRNA(Trp) + 20 tRNA(Tyr) + 22 tRNA(Val) + YDR147W_peptide | cytoplasm | - | - | -
r_YDR148C_peptide_translation | 1858 H2O + 929 ATP + 929 GTP + 43 Ala-tRNA(Ala) + 22 Arg-tRNA(Arg) + 18 Asn-tRNA(Asn) + 18 Asp-tRNA(Asp) + Cys-tRNA(Cys) + 10 Gln-tRNA(Gln) + 42 Glu-tRNA(Glu) + 27 Gly-tRNA(Gly) + 4 His-tRNA(His) + 22 Ile-tRNA(Ile) + 35 Leu-tRNA(Leu) + 43 Lys-tRNA(Lys) + 14 Met-tRNA(Met) + 15 Phe-tRNA(Phe) + 26 Pro-tRNA(Pro) + 39 Ser-tRNA(Ser) + 39 Thr-tRNA(Thr) + Trp-tRNA(Trp) + 8 Tyr-tRNA(Tyr) + 37 Val-tRNA(Val) -> 1858 H+ + 1858 phosphate + 929 ADP + 929 GDP + 43 tRNA(Ala) + 22 tRNA(Arg) + 18 tRNA(Asn) + 18 tRNA(Asp) + tRNA(Cys) + 10 tRNA(Gln) + 42 tRNA(Glu) + 27 tRNA(Gly) + 4 tRNA(His) + 22 tRNA(Ile) + 35 tRNA(Leu) + 43 tRNA(Lys) + 14 tRNA(Met) + 15 tRNA(Phe) + 26 tRNA(Pro) + 39 tRNA(Ser) + 39 tRNA(Thr) + tRNA(Trp) + 8 tRNA(Tyr) + 37 tRNA(Val) + YDR148C_peptide | cytoplasm | - | - | -
r_YDR158W_peptide_translation | 1466 H2O + 733 ATP + 733 GTP + 33 Ala-tRNA(Ala) + 15 Arg-tRNA(Arg) + 12 Asn-tRNA(Asn) + 21 Asp-tRNA(Asp) + 9 Cys-tRNA(Cys) + 11 Gln-tRNA(Gln) + 24 Glu-tRNA(Glu) + 28 Gly-tRNA(Gly) + 8 His-tRNA(His) + 31 Ile-tRNA(Ile) + 34 Leu-tRNA(Leu) + 27 Lys-tRNA(Lys) + 5 Met-tRNA(Met) + 11 Phe-tRNA(Phe) + 22 Pro-tRNA(Pro) + 22 Ser-tRNA(Ser) + 16 Thr-tRNA(Thr) + 2 Trp-tRNA(Trp) + 7 Tyr-tRNA(Tyr) + 28 Val-tRNA(Val) -> 1466 H+ + 1466 phosphate + 733 ADP + 733 GDP + 33 tRNA(Ala) + 15 tRNA(Arg) + 12 tRNA(Asn) + 21 tRNA(Asp) + 9 tRNA(Cys) + 11 tRNA(Gln) + 24 tRNA(Glu) + 28 tRNA(Gly) + 8 tRNA(His) + 31 tRNA(Ile) + 34 tRNA(Leu) + 27 tRNA(Lys) + 5 tRNA(Met) + 11 tRNA(Phe) + 22 tRNA(Pro) + 22 tRNA(Ser) + 16 tRNA(Thr) + 2 tRNA(Trp) + 7 tRNA(Tyr) + 28 tRNA(Val) + YDR158W_peptide | cytoplasm | - | - | -
r_YDR173C_peptide_translation | 1426 H2O + 713 ATP + 713 GTP + 15 Ala-tRNA(Ala) + 16 Arg-tRNA(Arg) + 16 Asn-tRNA(Asn) + 43 Asp-tRNA(Asp) + 2 Cys-tRNA(Cys) + 9 Gln-tRNA(Gln) + 28 Glu-tRNA(Glu) + 21 Gly-tRNA(Gly) + 5 His-tRNA(His) + 19 Ile-tRNA(Ile) + 41 Leu-tRNA(Leu) + 28 Lys-tRNA(Lys) + 10 Met-tRNA(Met) + 14 Phe-tRNA(Phe) + 11 Pro-tRNA(Pro) + 32 Ser-tRNA(Ser) + 16 Thr-tRNA(Thr) + 2 Trp-tRNA(Trp) + 14 Tyr-tRNA(Tyr) + 14 Val-tRNA(Val) -> 1426 H+ + 1426 phosphate + 713 ADP + 713 GDP + 15 tRNA(Ala) + 16 tRNA(Arg) + 16 tRNA(Asn) + 43 tRNA(Asp) + 2 tRNA(Cys) + 9 tRNA(Gln) + 28 tRNA(Glu) + 21 tRNA(Gly) + 5 tRNA(His) + 19 tRNA(Ile) + 41 tRNA(Leu) + 28 tRNA(Lys) + 10 tRNA(Met) + 14 tRNA(Phe) + 11 tRNA(Pro) + 32 tRNA(Ser) + 16 tRNA(Thr) + 2 tRNA(Trp) + 14 tRNA(Tyr) + 14 tRNA(Val) + YDR173C_peptide | cytoplasm | - | - | -
r_YDR178W_peptide_translation | 730 H2O + 365 ATP + 365 GTP + 12 Ala-tRNA(Ala) + 6 Arg-tRNA(Arg) + 5 Asn-tRNA(Asn) + 6 Asp-tRNA(Asp) + 2 Cys-tRNA(Cys) + 3 Gln-tRNA(Gln) + 9 Glu-tRNA(Glu) + 13 Gly-tRNA(Gly) + 3 His-tRNA(His) + 7 Ile-tRNA(Ile) + 17 Leu-tRNA(Leu) + 13 Lys-tRNA(Lys) + 11 Met-tRNA(Met) + 9 Phe-tRNA(Phe) + 11 Pro-tRNA(Pro) + 16 Ser-tRNA(Ser) + 13 Thr-tRNA(Thr) + 3 Trp-tRNA(Trp) + 10 Tyr-tRNA(Tyr) + 13 Val-tRNA(Val) -> 730 H+ + 730 phosphate + 365 ADP + 365 GDP + 12 tRNA(Ala) + 6 tRNA(Arg) + 5 tRNA(Asn) + 6 tRNA(Asp) + 2 tRNA(Cys) + 3 tRNA(Gln) + 9 tRNA(Glu) + 13 tRNA(Gly) + 3 tRNA(His) + 7 tRNA(Ile) + 17 tRNA(Leu) + 13 tRNA(Lys) + 11 tRNA(Met) + 9 tRNA(Phe) + 11 tRNA(Pro) + 16 tRNA(Ser) + 13 tRNA(Thr) + 3 tRNA(Trp) + 10 tRNA(Tyr) + 13 tRNA(Val) + YDR178W_peptide | cytoplasm | - | - | -
r_YDR191W_peptide_translation | 1486 H2O + 743 ATP + 743 GTP + 14 Ala-tRNA(Ala) + 24 Arg-tRNA(Arg) + 22 Asn-tRNA(Asn) + 22 Asp-tRNA(Asp) + 10 Cys-tRNA(Cys) + 12 Gln-tRNA(Gln) + 17 Glu-tRNA(Glu) + 21 Gly-tRNA(Gly) + 10 His-tRNA(His) + 20 Ile-tRNA(Ile) + 40 Leu-tRNA(Leu) + 29 Lys-tRNA(Lys) + 10 Met-tRNA(Met) + 16 Phe-tRNA(Phe) + 23 Pro-tRNA(Pro) + 29 Ser-tRNA(Ser) + 16 Thr-tRNA(Thr) + 10 Tyr-tRNA(Tyr) + 26 Val-tRNA(Val) -> 1486 H+ + 1486 phosphate + 743 ADP + 743 GDP + 14 tRNA(Ala) + 24 tRNA(Arg) + 22 tRNA(Asn) + 22 tRNA(Asp) + 10 tRNA(Cys) + 12 tRNA(Gln) + 17 tRNA(Glu) + 21 tRNA(Gly) + 10 tRNA(His) + 20 tRNA(Ile) + 40 tRNA(Leu) + 29 tRNA(Lys) + 10 tRNA(Met) + 16 tRNA(Phe) + 23 tRNA(Pro) + 29 tRNA(Ser) + 16 tRNA(Thr) + 10 tRNA(Tyr) + 26 tRNA(Val) + YDR191W_peptide | cytoplasm | - | - | -
r_YDR196C_peptide_translation | 970 H2O + 485 ATP + 485 GTP + 13 Ala-tRNA(Ala) + 14 Arg-tRNA(Arg) + 11 Asn-tRNA(Asn) + 12 Asp-tRNA(Asp) + 4 Cys-tRNA(Cys) + 11 Gln-tRNA(Gln) + 16 Glu-tRNA(Glu) + 13 Gly-tRNA(Gly) + 3 His-tRNA(His) + 14 Ile-tRNA(Ile) + 30 Leu-tRNA(Leu) + 18 Lys-tRNA(Lys) + 9 Met-tRNA(Met) + 6 Phe-tRNA(Phe) + 9 Pro-tRNA(Pro) + 18 Ser-tRNA(Ser) + 9 Thr-tRNA(Thr) + Trp-tRNA(Trp) + 11 Tyr-tRNA(Tyr) + 20 Val-tRNA(Val) -> 970 H+ + 970 phosphate + 485 ADP + 485 GDP + 13 tRNA(Ala) + 14 tRNA(Arg) + 11 tRNA(Asn) + 12 tRNA(Asp) + 4 tRNA(Cys) + 11 tRNA(Gln) + 16 tRNA(Glu) + 13 tRNA(Gly) + 3 tRNA(His) + 14 tRNA(Ile) + 30 tRNA(Leu) + 18 tRNA(Lys) + 9 tRNA(Met) + 6 tRNA(Phe) + 9 tRNA(Pro) + 18 tRNA(Ser) + 9 tRNA(Thr) + tRNA(Trp) + 11 tRNA(Tyr) + 20 tRNA(Val) + YDR196C_peptide | cytoplasm | - | - | -
r_YDR204W_peptide_translation | 1346 H2O + 673 ATP + 673 GTP + 29 Ala-tRNA(Ala) + 28 Arg-tRNA(Arg) + 15 Asn-tRNA(Asn) + 12 Asp-tRNA(Asp) + 3 Cys-tRNA(Cys) + 8 Gln-tRNA(Gln) + 24 Glu-tRNA(Glu) + 16 Gly-tRNA(Gly) + 9 His-tRNA(His) + 22 Ile-tRNA(Ile) + 43 Leu-tRNA(Leu) + 24 Lys-tRNA(Lys) + 12 Met-tRNA(Met) + 9 Phe-tRNA(Phe) + 20 Pro-tRNA(Pro) + 11 Ser-tRNA(Ser) + 19 Thr-tRNA(Thr) + 4 Trp-tRNA(Trp) + 15 Tyr-tRNA(Tyr) + 13 Val-tRNA(Val) -> 1346 H+ + 1346 phosphate + 673 ADP + 673 GDP + 29 tRNA(Ala) + 28 tRNA(Arg) + 15 tRNA(Asn) + 12 tRNA(Asp) + 3 tRNA(Cys) + 8 tRNA(Gln) + 24 tRNA(Glu) + 16 tRNA(Gly) + 9 tRNA(His) + 22 tRNA(Ile) + 43 tRNA(Leu) + 24 tRNA(Lys) + 12 tRNA(Met) + 9 tRNA(Phe) + 20 tRNA(Pro) + 11 tRNA(Ser) + 19 tRNA(Thr) + 4 tRNA(Trp) + 15 tRNA(Tyr) + 13 tRNA(Val) + YDR204W_peptide | cytoplasm | - | - | -
r_YDR208W_peptide_translation | 3122 H2O + 1561 ATP + 1561 GTP + 30 Ala-tRNA(Ala) + 46 Arg-tRNA(Arg) + 58 Asn-tRNA(Asn) + 53 Asp-tRNA(Asp) + 4 Cys-tRNA(Cys) + 27 Gln-tRNA(Gln) + 34 Glu-tRNA(Glu) + 25 Gly-tRNA(Gly) + 35 His-tRNA(His) + 48 Ile-tRNA(Ile) + 66 Leu-tRNA(Leu) + 61 Lys-tRNA(Lys) + 17 Met-tRNA(Met) + 28 Phe-tRNA(Phe) + 44 Pro-tRNA(Pro) + 84 Ser-tRNA(Ser) + 56 Thr-tRNA(Thr) + 3 Trp-tRNA(Trp) + 31 Tyr-tRNA(Tyr) + 30 Val-tRNA(Val) -> 3122 H+ + 3122 phosphate + 1561 ADP + 1561 GDP + 30 tRNA(Ala) + 46 tRNA(Arg) + 58 tRNA(Asn) + 53 tRNA(Asp) + 4 tRNA(Cys) + 27 tRNA(Gln) + 34 tRNA(Glu) + 25 tRNA(Gly) + 35 tRNA(His) + 48 tRNA(Ile) + 66 tRNA(Leu) + 61 tRNA(Lys) + 17 tRNA(Met) + 28 tRNA(Phe) + 44 tRNA(Pro) + 84 tRNA(Ser) + 56 tRNA(Thr) + 3 tRNA(Trp) + 31 tRNA(Tyr) + 30 tRNA(Val) + YDR208W_peptide | cytoplasm | - | - | -
r_YDR226W_peptide_translation | 894 H2O + 447 ATP + 447 GTP + 22 Ala-tRNA(Ala) + 9 Arg-tRNA(Arg) + 8 Asn-tRNA(Asn) + 19 Asp-tRNA(Asp) + Cys-tRNA(Cys) + 11 Gln-tRNA(Gln) + 12 Glu-tRNA(Glu) + 18 Gly-tRNA(Gly) + 5 His-tRNA(His) + 15 Ile-tRNA(Ile) + 21 Leu-tRNA(Leu) + 19 Lys-tRNA(Lys) + 9 Met-tRNA(Met) + 5 Phe-tRNA(Phe) + 13 Pro-tRNA(Pro) + 10 Ser-tRNA(Ser) + 11 Thr-tRNA(Thr) + 2 Trp-tRNA(Trp) + 3 Tyr-tRNA(Tyr) + 10 Val-tRNA(Val) -> 894 H+ + 894 phosphate + 447 ADP + 447 GDP + 22 tRNA(Ala) + 9 tRNA(Arg) + 8 tRNA(Asn) + 19 tRNA(Asp) + tRNA(Cys) + 11 tRNA(Gln) + 12 tRNA(Glu) + 18 tRNA(Gly) + 5 tRNA(His) + 15 tRNA(Ile) + 21 tRNA(Leu) + 19 tRNA(Lys) + 9 tRNA(Met) + 5 tRNA(Phe) + 13 tRNA(Pro) + 10 tRNA(Ser) + 11 tRNA(Thr) + 2 tRNA(Trp) + 3 tRNA(Tyr) + 10 tRNA(Val) + YDR226W_peptide | cytoplasm | - | - | -
r_YDR231C_peptide_translation | 826 H2O + 413 ATP + 413 GTP + 14 Ala-tRNA(Ala) + 8 Arg-tRNA(Arg) + 8 Asn-tRNA(Asn) + 10 Asp-tRNA(Asp) + 2 Cys-tRNA(Cys) + 21 Gln-tRNA(Gln) + 11 Glu-tRNA(Glu) + 9 Gly-tRNA(Gly) + 3 His-tRNA(His) + 9 Ile-tRNA(Ile) + 17 Leu-tRNA(Leu) + 21 Lys-tRNA(Lys) + 7 Met-tRNA(Met) + 9 Phe-tRNA(Phe) + 10 Pro-tRNA(Pro) + 22 Ser-tRNA(Ser) + 8 Thr-tRNA(Thr) + 10 Trp-tRNA(Trp) + 3 Tyr-tRNA(Tyr) + 4 Val-tRNA(Val) -> 826 H+ + 826 phosphate + 413 ADP + 413 GDP + 14 tRNA(Ala) + 8 tRNA(Arg) + 8 tRNA(Asn) + 10 tRNA(Asp) + 2 tRNA(Cys) + 21 tRNA(Gln) + 11 tRNA(Glu) + 9 tRNA(Gly) + 3 tRNA(His) + 9 tRNA(Ile) + 17 tRNA(Leu) + 21 tRNA(Lys) + 7 tRNA(Met) + 9 tRNA(Phe) + 10 tRNA(Pro) + 22 tRNA(Ser) + 8 tRNA(Thr) + 10 tRNA(Trp) + 3 tRNA(Tyr) + 4 tRNA(Val) + YDR231C_peptide | cytoplasm | - | - | -
r_YDR232W_peptide_translation | 2198 H2O + 1099 ATP + 1099 GTP + 63 Ala-tRNA(Ala) + 22 Arg-tRNA(Arg) + 28 Asn-tRNA(Asn) + 31 Asp-tRNA(Asp) + 6 Cys-tRNA(Cys) + 18 Gln-tRNA(Gln) + 25 Glu-tRNA(Glu) + 40 Gly-tRNA(Gly) + 22 His-tRNA(His) + 32 Ile-tRNA(Ile) + 49 Leu-tRNA(Leu) + 33 Lys-tRNA(Lys) + 10 Met-tRNA(Met) + 20 Phe-tRNA(Phe) + 21 Pro-tRNA(Pro) + 42 Ser-tRNA(Ser) + 33 Thr-tRNA(Thr) + 4 Trp-tRNA(Trp) + 15 Tyr-tRNA(Tyr) + 35 Val-tRNA(Val) -> 2198 H+ + 2198 phosphate + 1099 ADP + 1099 GDP + 63 tRNA(Ala) + 22 tRNA(Arg) + 28 tRNA(Asn) + 31 tRNA(Asp) + 6 tRNA(Cys) + 18 tRNA(Gln) + 25 tRNA(Glu) + 40 tRNA(Gly) + 22 tRNA(His) + 32 tRNA(Ile) + 49 tRNA(Leu) + 33 tRNA(Lys) + 10 tRNA(Met) + 20 tRNA(Phe) + 21 tRNA(Pro) + 42 tRNA(Ser) + 33 tRNA(Thr) + 4 tRNA(Trp) + 15 tRNA(Tyr) + 35 tRNA(Val) + YDR232W_peptide | cytoplasm | - | - | -
r_YDR234W_peptide_translation | 2778 H2O + 1389 ATP + 1389 GTP + 60 Ala-tRNA(Ala) + 20 Arg-tRNA(Arg) + 39 Asn-tRNA(Asn) + 33 Asp-tRNA(Asp) + 9 Cys-tRNA(Cys) + 25 Gln-tRNA(Gln) + 41 Glu-tRNA(Glu) + 58 Gly-tRNA(Gly) + 16 His-tRNA(His) + 46 Ile-tRNA(Ile) + 62 Leu-tRNA(Leu) + 53 Lys-tRNA(Lys) + 10 Met-tRNA(Met) + 19 Phe-tRNA(Phe) + 34 Pro-tRNA(Pro) + 50 Ser-tRNA(Ser) + 39 Thr-tRNA(Thr) + 11 Trp-tRNA(Trp) + 17 Tyr-tRNA(Tyr) + 52 Val-tRNA(Val) -> 2778 H+ + 2778 phosphate + 1389 ADP + 1389 GDP + 60 tRNA(Ala) + 20 tRNA(Arg) + 39 tRNA(Asn) + 33 tRNA(Asp) + 9 tRNA(Cys) + 25 tRNA(Gln) + 41 tRNA(Glu) + 58 tRNA(Gly) + 16 tRNA(His) + 46 tRNA(Ile) + 62 tRNA(Leu) + 53 tRNA(Lys) + 10 tRNA(Met) + 19 tRNA(Phe) + 34 tRNA(Pro) + 50 tRNA(Ser) + 39 tRNA(Thr) + 11 tRNA(Trp) + 17 tRNA(Tyr) + 52 tRNA(Val) + YDR234W_peptide | cytoplasm | - | - | -
r_YDR236C_peptide_translation | 878 H2O + 439 ATP + 439 GTP + 10 Ala-tRNA(Ala) + 9 Arg-tRNA(Arg) + 14 Asn-tRNA(Asn) + 16 Asp-tRNA(Asp) + 2 Cys-tRNA(Cys) + 8 Gln-tRNA(Gln) + 9 Glu-tRNA(Glu) + 16 Gly-tRNA(Gly) + 4 His-tRNA(His) + 17 Ile-tRNA(Ile) + 22 Leu-tRNA(Leu) + 9 Lys-tRNA(Lys) + 5 Met-tRNA(Met) + 13 Phe-tRNA(Phe) + 14 Pro-tRNA(Pro) + 6 Ser-tRNA(Ser) + 17 Thr-tRNA(Thr) + Trp-tRNA(Trp) + 10 Tyr-tRNA(Tyr) + 17 Val-tRNA(Val) -> 878 H+ + 878 phosphate + 439 ADP + 439 GDP + 10 tRNA(Ala) + 9 tRNA(Arg) + 14 tRNA(Asn) + 16 tRNA(Asp) + 2 tRNA(Cys) + 8 tRNA(Gln) + 9 tRNA(Glu) + 16 tRNA(Gly) + 4 tRNA(His) + 17 tRNA(Ile) + 22 tRNA(Leu) + 9 tRNA(Lys) + 5 tRNA(Met) + 13 tRNA(Phe) + 14 tRNA(Pro) + 6 tRNA(Ser) + 17 tRNA(Thr) + tRNA(Trp) + 10 tRNA(Tyr) + 17 tRNA(Val) + YDR236C_peptide | cytoplasm | - | - | -
r_YDR242W_peptide_translation | 2202 H2O + 1101 ATP + 1101 GTP + 22 Ala-tRNA(Ala) + 21 Arg-tRNA(Arg) + 29 Asn-tRNA(Asn) + 37 Asp-tRNA(Asp) + 12 Cys-tRNA(Cys) + 15 Gln-tRNA(Gln) + 30 Glu-tRNA(Glu) + 34 Gly-tRNA(Gly) + 8 His-tRNA(His) + 41 Ile-tRNA(Ile) + 57 Leu-tRNA(Leu) + 33 Lys-tRNA(Lys) + 14 Met-tRNA(Met) + 22 Phe-tRNA(Phe) + 31 Pro-tRNA(Pro) + 53 Ser-tRNA(Ser) + 33 Thr-tRNA(Thr) + 9 Trp-tRNA(Trp) + 18 Tyr-tRNA(Tyr) + 31 Val-tRNA(Val) -> 2202 H+ + 2202 phosphate + 1101 ADP + 1101 GDP + 22 tRNA(Ala) + 21 tRNA(Arg) + 29 tRNA(Asn) + 37 tRNA(Asp) + 12 tRNA(Cys) + 15 tRNA(Gln) + 30 tRNA(Glu) + 34 tRNA(Gly) + 8 tRNA(His) + 41 tRNA(Ile) + 57 tRNA(Leu) + 33 tRNA(Lys) + 14 tRNA(Met) + 22 tRNA(Phe) + 31 tRNA(Pro) + 53 tRNA(Ser) + 33 tRNA(Thr) + 9 tRNA(Trp) + 18 tRNA(Tyr) + 31 tRNA(Val) + YDR242W_peptide | cytoplasm | - | - | -